Pentose and glucuronate interconversions in Enterobacter aerogenes EA1509E
Subsystem of Path2Models BMID000000142421, a genome-scale metabolic model of Enterobacter aerogenes EA1509E. It holds 25 reactions and 26 genes.
The model assigns no subsystems; reactions are grouped by the KEGG pathway of their KEGG reaction, so a group may be only a fragment of its pathway. Arrows are two-way because the pipeline did not curate directions.

1. D-Ribulose-5-phosphate 3-epimerase, EC 5.1.3.1
   D-xylulose 5-phosphate(2-) ⇌ D-ribulose 5-phosphate(2-)  (intracellular)
   Genes: ST548_p4091

2. ATP:D-ribulose 5-phosphotransferase, EC 2.7.1.16, 2.7.1.47
   H(+) + D-ribulose 5-phosphate(2-) + ADP ⇌ ATP + D-Ribulose  (intracellular)
   Genes: ST548_p5291

3. Ribitol:NAD+ 2-oxidoreductase, EC 1.1.1.56
   H(+) + NADH(2-) + D-Ribulose ⇌ D-ribitol + NAD(+)  (intracellular)
   Genes: ST548_p7910

4. D-arabinitol:NAD 4-oxidoreductase, EC 1.1.1.11
   H(+) + NADH(2-) + D-Xylulose ⇌ D-arabinitol + NAD(+)  (intracellular)
   Genes: ST548_p7906

5. UDP-glucose:NAD+ 6-oxidoreductase, EC 1.1.1.22
   H2O + UDP-D-glucose(2-) + 2 NAD(+) ⇌ 3 H(+) + 2 NADH(2-) + UDP-alpha-D-glucuronate(3-)  (intracellular)
   Genes: ST548_p7879

6. D-Mannonate:NAD+ 5-oxidoreductase, EC 1.1.1.57
   H(+) + NADH(2-) + D-fructuronate ⇌ D-mannonate + NAD(+)  (intracellular)
   Genes: ST548_p6855

7. D-mannonate hydro-lyase, EC 4.2.1.8
   H2O + 2-dehydro-3-deoxy-D-gluconate ⇌ D-mannonate  (intracellular)
   Genes: ST548_p6948 or ST548_p7992

8. D-Altronate:NAD+ 3-oxidoreductase, EC 1.1.1.57, 1.1.1.58
   H(+) + NADH(2-) + D-Tagaturonate ⇌ D-altronate + NAD(+)  (intracellular)
   Genes: ST548_p6898

9. D-altronate hydro-lyase (2-dehydro-3-deoxy-D-gluconate-forming), EC 4.2.1.7
   H2O + 2-dehydro-3-deoxy-D-gluconate ⇌ D-altronate  (intracellular)
   Genes: ST548_p3865

10. 2-Dehydro-3-deoxy-D-gluconate:NAD+ 5-oxidoreductase, EC 1.1.1.125, 1.1.1.127
   H(+) + NADH(2-) + 3-deoxy-D-glycero-hexo-2,5-diulosonate ⇌ 2-dehydro-3-deoxy-D-gluconate + NAD(+)  (intracellular)
   Genes: ST548_p3519

11. L-Arabinose aldose-ketose-isomerase, EC 5.3.1.4
   L-arabinopyranose ⇌ L-Ribulose  (intracellular)
   Genes: ST548_p5290

12. ATP:L-ribulose 5-phosphotransferase, EC 2.7.1.16
   H(+) + ADP + L-ribulose 5-phosphate(2-) ⇌ L-Ribulose + ATP  (intracellular)
   Genes: ST548_p5291

13. L-ribulose-5-phosphate 4-epimerase, EC 5.1.3.4
   D-xylulose 5-phosphate(2-) ⇌ L-ribulose 5-phosphate(2-)  (intracellular)
   Genes: ST548_p5289

14. L-ribulose-5-phosphate 3-epimerase, EC 5.-.-.-, 5.1.3.1, 5.1.3.22
   L-xylulose 5-phosphate(2-) ⇌ L-ribulose 5-phosphate(2-)  (intracellular)
   Genes: ST548_p4903

15. ATP:D-xylulose 5-phosphotransferase, EC 2.7.1.17
   H(+) + D-xylulose 5-phosphate(2-) + ADP ⇌ ATP + D-Xylulose  (intracellular)
   Genes: ST548_p4279 or ST548_p7905

16. D-xylose aldose-ketose-isomerase, EC 5.3.1.5
   D-xylose ⇌ D-Xylulose  (intracellular)
   Genes: ST548_p4280

17. UTP:alpha-D-glucose-1-phosphate uridylyltransferase, EC 2.7.7.9
   H(+) + diphosphate(3-) + UDP-D-glucose(2-) ⇌ H(+) + UTP (3-) + alpha-D-glucose 1-phosphate(2-)  (intracellular)
   Genes: ST548_p6526 or ST548_p7887

18. D-glucuronate aldose-ketose-isomerase, EC 5.3.1.12
   D-glucopyranuronate ⇌ D-fructuronate  (intracellular)
   Genes: ST548_p3866

19. D-Galacturonate aldose-ketose-isomerase, EC 5.3.1.12
   D-Tagaturonate ⇌ alpha-D-galacturonate  (intracellular)
   Genes: ST548_p3866

20. Pectin pectylhydrolase, EC 3.1.1.11
   H2O + a pectin ⇌ methanol + Pectate  (intracellular)
   Genes: ST548_p5969

21. 4-(4-deoxy-alpha-D-galact-4-enuronosyl)-D-galacturonate lyase, EC 4.2.2.6
   2 5-dehydro-4-deoxy-D-glucuronate ⇌ 4-(4-deoxy-alpha-D-gluc-4-enuronosyl)-D-galacturonate  (intracellular)
   Genes: ST548_p6544

22. 5-Dehydro-4-deoxy-D-glucuronate ketol-isomerase, EC 5.3.1.17
   5-dehydro-4-deoxy-D-glucuronate ⇌ 3-deoxy-D-glycero-hexo-2,5-diulosonate  (intracellular)
   Genes: ST548_p5717

23. ATP:L-xylulose 1-phosphotransferase, EC 2.7.1.5
   ATP + L-Xylulose ⇌ ADP + L-Xylulose 1-phosphate  (intracellular)
   Genes: ST548_p4550

24. L-xylulose 1-phosphate glycolaldehyde-lyase (glycerone-phosphate-forming), EC 4.1.2.19
   H(+) + glycolaldehyde + glycerone phosphate ⇌ L-Xylulose 1-phosphate  (intracellular)
   Genes: ST548_p4548

25. 3-dehydro-L-gulonate-6-phosphate carboxy-lyase, EC 4.1.1.85
   H(+) + 3-dehydro-L-gulonate 6-phosphate ⇌ L-xylulose 5-phosphate(2-) + CO(2)  (intracellular)
   Genes: ST548_p4902

Genes: ST548_p4091, ST548_p5290, ST548_p5291, ST548_p7910, ST548_p5289, ST548_p7906, ST548_p4279, ST548_p7905, ST548_p4280, ST548_p6526, ST548_p7887, ST548_p7879, ST548_p3866, ST548_p6855, ST548_p6948, ST548_p7992, ST548_p3865, ST548_p6898, ST548_p5969, ST548_p6544, ST548_p5717, ST548_p3519, ST548_p4550, ST548_p4548, ST548_p4902, ST548_p4903